AGORA2 Escherichia coli H30: Folate metabolism
Organism: Escherichia coli H30
29 reactions and 31 genes.

- chorismate + L-glutamine => 4-amino-4-deoxychorismate + L-glutamate in the cytosol. 4-amino-4-deoxychorismate synthase (EC 2.6.1.85), encoded by 869673.3.3798_21.peg or 869673.3.551_22.peg. MetaNetX MNXR30623.
- 4-amino-4-deoxychorismate => 4-Aminobenzoate + proton + Pyruvate in the cytosol. 4-aminobenzoate synthase (EC 4.1.3.38), encoded by 869673.3.1094.peg. MetaNetX MNXR467.
- 2-Amino-4-hydroxy-6-hydroxymethyl-7,8-dihydropteridine + 4-Aminobenzoate => Dihydropteroate + Water in the cytosol. dihydropteroate synthase (EC 2.5.1.15), encoded by (WP_000764731.1 or ECH30_RS0119090) or WP_000445229.1. MetaNetX MNXR1587.
- ATP + Dihydropteroate + L-glutamate => ADP + 7,8-Dihydrofolate + proton + hydrogenphosphate in the cytosol. dihydrofolate synthase (EC 6.3.2.12), encoded by 869673.3.4865_11_19.peg. MetaNetX MNXR32670.
- 7,8-Dihydrofolate + Nicotinamide adenine dinucleotide phosphate <=> Folate + Nicotinamide adenine dinucleotide phosphate - reduced in the cytosol. dihydrofolate reductase (EC 1.5.1.3), encoded by ECH30_RS0101605 or (ECH30_RS0112070 or WP_000624372.1). MetaNetX MNXR2269.
- 7,8-Dihydrofolate + proton + Nicotinamide adenine dinucleotide phosphate - reduced <=> Nicotinamide adenine dinucleotide phosphate + 5,6,7,8-Tetrahydrofolate in the cytosol. Dihydrofolate Reductase (EC 1.5.1.3), encoded by 869673.3.2523_12.peg. Rhea 15012; KEGG R00939; MetaNetX MNXR97401.
- 5-formyltetrahydrofolate(2-) + L-glutamate <=> proton + N-Formyl-L-glutamate + 5,6,7,8-Tetrahydrofolate in the cytosol. 5-Formyltetrahydrofolate:L-glutamate N-formiminotransferase, encoded by ECH30_RS0118580 or WP_000004459.1.
- ATP + L-glutamate + 5,6,7,8-Tetrahydrofolate => ADP + proton + hydrogenphosphate + Tetrahydrofolyl-[Glu](2) in the cytosol. TetrahydrofolateL-glutamate gamma-ligase (ADP-forming) (EC 6.3.2.17), encoded by 869673.3.4865_11_19.peg. MetaNetX MNXR82872.
- 5-Formiminotetrahydrofolate + L-glutamate <=> N-Formimidoyl-L-glutamate + proton + 5,6,7,8-Tetrahydrofolate in the cytosol. Glutamate formiminotransferase (EC 2.1.2.5) @ Glutamate formyltransferase, encoded by WP_000004459.1 or ECH30_RS0118580. MetaNetX MNXR32839.
- Glycine + Nicotinamide adenine dinucleotide + 5,6,7,8-Tetrahydrofolate => Carbon dioxide + 5,10-Methylenetetrahydrofolate + Nicotinamide adenine dinucleotide - reduced + Ammonium in the cytosol. Glycine Cleavage System (EC 2.1.2.10), encoded by WP_001028610.1 or ECH30_RS0122600. MetaNetX MNXR83036.
- 5-Methyltetrahydrofolate + Nicotinamide adenine dinucleotide phosphate <=> 2 proton + 5,10-Methylenetetrahydrofolate + Nicotinamide adenine dinucleotide phosphate - reduced in the cytosol. methylenetetrahydrofolate reductase NADPH2 (EC 1.5.1.20), encoded by WP_001008791.1 or ECH30_RS0114710. MetaNetX MNXR3645.
- 5,10-Methylenetetrahydrofolate + Nicotinamide adenine dinucleotide phosphate <=> 5,10-Methenyltetrahydrofolate + Nicotinamide adenine dinucleotide phosphate - reduced in the cytosol. Methylenetetrahydrofolate Dehydrogenase (NADP) (EC 1.5.1.5), encoded by ECH30_RS0109395 and ECH30_RS0109395. Rhea 22815; KEGG R01220; MetaNetX MNXR101749.
- 5-formyltetrahydrofolate(2-) + proton <=> Water + 5,10-Methenyltetrahydrofolate in the cytosol. aminomethyltransferase, encoded by WP_001028610.1 or ECH30_RS0122600. MetaNetX MNXR2272.
- Water + 5,10-Methenyltetrahydrofolate <=> 10-Formyltetrahydrofolate + proton in the cytosol. Methenyltetrahydrofolate Cyclohydrolase (EC 3.5.4.9), encoded by ECH30_RS0109395 and ECH30_RS0109395. Rhea 23703; KEGG R01655; MetaNetX MNXR101748.
- 10-Formyltetrahydrofolate + ATP + 4 L-glutamate => 10-formyltetrahydrofolate-[Glu](5) + ADP + 3 Water + proton + hydrogenphosphate in the cytosol. Folylpolyglutamate Synthetase (10Fthf) (EC 6.3.2.17), encoded by ECH30_RS0123455 and ECH30_RS0123455. MetaNetX MNXR81305.
- 10-Formyltetrahydrofolate + Water => Formate + proton + 5,6,7,8-Tetrahydrofolate in the cytosol. formyltetrahydrofolate deformylase (EC 3.5.1.10), encoded by WP_000555853.1 or ECH30_RS0104385. MetaNetX MNXR2317.
- N2-Formyl-N1-(5-phospho-D-ribosyl)glycinamide + 2 proton + 5,6,7,8-Tetrahydrofolate <=> N1-(5-Phospho-D-ribosyl)glycinamide + Water + 5,10-Methenyltetrahydrofolate in the cytosol. rxn03005, encoded by ECH30_RS0122600 or WP_001028610.1.
- 2-Amino-4-hydroxy-6-hydroxymethyl-7,8-dihydropteridine diphosphate + 4-Aminobenzoate => Dihydropteroate + Diphosphate in the cytosol. dihydropteroate synthase (EC 2.5.1.15), encoded by 869673.3.3957.peg. MetaNetX MNXR69004.
- 7,8-dihydroneopterin 3-triphosphate(4-) + 3 Water => Dihydroneopterin + 2 proton + 3 hydrogenphosphate in the cytosol. alkaline phosphatase (Dihydroneopterin) (EC 3.1.3.1), no gene assigned. MetaNetX MNXR603.
- Dihydroneopterin => 2-Amino-4-hydroxy-6-hydroxymethyl-7,8-dihydropteridine + glycolaldehyde in the cytosol. dihydroneopterin aldolase (EC 4.1.2.25), encoded by 869673.3.4078_7.peg. MetaNetX MNXR1567.
- 2-Amino-4-hydroxy-6-hydroxymethyl-7,8-dihydropteridine + ATP => 2-Amino-4-hydroxy-6-hydroxymethyl-7,8-dihydropteridine diphosphate + AMP + proton in the cytosol. 2-amino-4-hydroxy-6-hydroxymethyldihydropteridine diphosphokinase (EC 2.7.6.3), encoded by 869673.3.2426.peg. MetaNetX MNXR55638.
- meso-2,6-Diaminoheptanedioate + Water + Nicotinamide adenine dinucleotide phosphate <=> proton + L-2-Amino-6-oxopimelate + Nicotinamide adenine dinucleotide phosphate - reduced + Ammonium in the cytosol. Meso-diaminopimelate D-dehydrogenase (EC 1.4.1.16), encoded by 869673.3.4335.peg or 869673.3.4336.peg. MetaNetX MNXR93769.
- 7,8-dihydroneopterin 3-triphosphate(4-) + Water => Dihydroneopterin monophosphate + proton + Diphosphate in the cytosol. Dihydroneopterin triphosphate pyrophosphatase (EC 3.6.1.-), no gene assigned. MetaNetX MNXR1717.
- Dihydroneopterin monophosphate + Water => Dihydroneopterin + hydrogenphosphate in the cytosol. Dihydroneopterin monophosphate dephosphorylase (EC 3.6.1.-), no gene assigned. MetaNetX MNXR1716.
- 5-formyltetrahydrofolate(2-) + ATP => ADP + 5,10-Methenyltetrahydrofolate + hydrogenphosphate in the cytosol. 5-Formethyltetrahydrofolate Cyclo-Ligase (EC 6.3.3.2), encoded by WP_000192748.1 or ECH30_RS0120425. Rhea 10491; KEGG R02301; MetaNetX MNXR99668.
- GTP + Water => Formamidopyrimidine nucleoside triphosphate in the cytosol. GTP 7, 8-8, 9-Dihydrolase (EC 3.5.4.16), encoded by ECH30_RS0124250 or (WP_001065705.1 or ECH30_RS0116170). MetaNetX MNXR2834.
- Formamidopyrimidine nucleoside triphosphate + Water => 2,5-Diaminopyrimidine nucleoside triphosphate + Formate + proton in the cytosol. Formamidopyrimidine Nucleoside Triphosphate 7, 8-8, 9-Dihydrolase (EC 3.5.4.16), encoded by ECH30_RS0124250 or (WP_001065705.1 or ECH30_RS0116170). MetaNetX MNXR85297.
- 2,5-Diaminopyrimidine nucleoside triphosphate => 2,5-Diamino-6-(5-triphosphoryl-3,4-trihydroxy-2-oxopentyl)- amino-4-oxopyrimidine in the cytosol. GTP 7, 8-8, 9-Dihydrolase (EC 3.5.4.16), encoded by ECH30_RS0124250 or (WP_001065705.1 or ECH30_RS0116170). MetaNetX MNXR74388.
- 7,8-dihydroneopterin 3-triphosphate(4-) + Water => 2,5-Diamino-6-(5-triphosphoryl-3,4-trihydroxy-2-oxopentyl)- amino-4-oxopyrimidine in the cytosol. 2-Amino-4-Hydroxy-6- (Erythro-1, 2, 3-Trihydroxypropyl) Dihydropteridine Triphosphate 7, 8-8, 9-Dihydrolase (EC 3.5.4.16), encoded by ECH30_RS0124250 or (ECH30_RS0116170 or WP_001065705.1). MetaNetX MNXR74304.